Glutamate metabolism in Methylococcus capsulatus str. Bath
Subsystem of Methylococcus_capsulatus_Bath-GEM_v1.0 (Riemer1818/cattlelyst_models_2021), a genome-scale metabolic model of Methylococcus capsulatus str. Bath. It holds 6 reactions and 10 genes.
The model file names no subsystems; reactions are grouped by the subsystem or pathway that their identifiers have in BiGG, VMH, KEGG or MetaCyc, so a group may be only a fragment of its pathway.

1. Glutamine synthetase (GLNS), EC 6.3.1.2
   ATP + L-glutamate + Ammonium → ADP + L-glutamine zwitterion + H(+) + phosphate  (cytosol)
   Genes: glnA [MCA1677]
   Rhea 16169, 16170; KEGG R00253; MetaNetX MNXR32767

2. Glutamyl-tRNA(Gln) amidotransferase (GLNTRAT), EC 6.3.5.7
   ATP + L-glutamine zwitterion + L-glutamyl-tRNA(Glu) + H2O → ADP + Gln-tRNA(Gln) + L-glutamate + H(+) + phosphate  (cytosol)
   Genes: gatB [MCA0097] or gatA [MCA0098] or gatC [MCA0099]
   Rhea 17521, 17522; KEGG R03905; MetaNetX MNXR83022 Closed in the default model.

3. Glutamate dehydrogenase  NAD (GLUDxi), EC 1.4.1.2, 1.4.1.3, 1.4.1.4
   L-glutamate + H2O + NAD(+) → 2-oxoglutarate + H(+) + NADH(2-) + Ammonium  (cytosol)
   Genes: MCA_RS08290 [MCA1684] or MCA_RS05050 [MCA1030] or gltB [MCA2039] or MCA_RS09980 [MCA2040] or MCA_RS10785 [MCA2202]
   Rhea 15133, 15134; KEGG R00243; MetaNetX MNXR32818

4. Glutamate synthase  NADH2 (GLUSx), EC 1.4.1.14
   2-oxoglutarate + L-glutamine zwitterion + H(+) + NADH(2-) → 2 L-glutamate + NAD(+)  (cytosol)
   Genes: gltB [MCA2039] or MCA_RS09980 [MCA2040] or MCA_RS05050 [MCA1030] or MCA_RS08290 [MCA1684] or MCA_RS10785 [MCA2202] or asnB [MCA0472] or asnB [MCA0542] or asnB [MCA2127]
   Rhea 13753, 13754; KEGG R00093; MetaNetX MNXR31608

5. Glutamate dehydrogenase (NADP) (GLUDy), EC 1.4.1.13, 1.4.1.3, 1.4.1.4
   L-glutamate + H2O + NADP(+) → 2-oxoglutarate + H(+) + NADPH + Ammonium  (cytosol)
   Genes: MCA_RS05050 [MCA1030] or MCA_RS08290 [MCA1684] or gltB [MCA2039] or MCA_RS09980 [MCA2040] or MCA_RS10785 [MCA2202]
   Rhea 11612, 11613; KEGG R00248; MetaNetX MNXR33333

6. Glutamate synthase (NADPH) (GLUSy), EC 1.4.1.13
   2-oxoglutarate + L-glutamine zwitterion + H(+) + NADPH ⇌ 2 L-glutamate + NADP(+)  (cytosol)
   Genes: gltB [MCA2039] or MCA_RS09980 [MCA2040] or MCA_RS05050 [MCA1030] or MCA_RS08290 [MCA1684] or MCA_RS10785 [MCA2202] or asnB [MCA0472] or asnB [MCA0542] or asnB [MCA2127]
   Rhea 15501, 15502; KEGG R00114; MetaNetX MNXR31609